cl2-3c_transposed_filled_constrained (YahyaFarooqi/AntiGEM): Threonine and Lysine Metabolism
Organism: Bacillus subtilis subsp. subtilis str. 168
9 reactions and 11 genes.
The model file names no subsystems; reactions are grouped by the subsystem or pathway that their identifiers have in BiGG, VMH, KEGG or MetaCyc, so a group may be only a fragment of its pathway.

- L-Aspartate + ATP -> 4-Phospho-L-aspartate + ADP in the cytosol. Aspartate kinase (EC 2.7.2.4), encoded by dapG or lysCA or thrD. Rhea 23779, 23777; KEGG R00480; MetaNetX MNXR96085.
- 4-Phospho-L-aspartate + H+ + NADPH -> L-Aspartate 4-semialdehyde + NADP+ + Phosphate in the cytosol. Aspartate-semialdehyde dehydrogenase (EC 1.2.1.11), encoded by asd. Rhea 24285, 24284; KEGG R02291; MetaNetX MNXR96039.
- L-Aspartate 4-semialdehyde + Pyruvate -> 2,3-Dihydrodipicolinate + 2 H2O + H+ in the cytosol. Dihydrodipicolinate synthase, encoded by dapA. Rhea 14846, 14848; MetaNetX MNXR125801.
- 2,3-Dihydrodipicolinate + H+ + NADPH -> NADP+ + 2,3,4,5-Tetrahydrodipicolinate in the cytosol. Dihydrodipicolinate reductase (NADPH) (EC 1.3.1.26), encoded by dapB. MetaNetX MNXR134418.
- L-Aspartate 4-semialdehyde + H+ + NADPH -> L-Homoserine + NADP+ in the cytosol. Homoserine dehydrogenase (NADPH) (EC 1.1.1.3), encoded by hom. Rhea 15761, 15764; KEGG R01775; MetaNetX MNXR100734.
- ATP + L-Homoserine -> ADP + H+ + O-Phospho-L-homoserine in the cytosol. Homoserine kinase (EC 2.7.1.39), encoded by thrB. Rhea 13985, 13987; KEGG R01771; MetaNetX MNXR100737.
- H2O + O-Phospho-L-homoserine -> Phosphate + L-Threonine in the cytosol. Threonine synthase (EC 4.2.3.1), encoded by thrC. Rhea 10842, 10841; KEGG R01466; MetaNetX MNXR104846.
- LL-2,6-Diaminoheptanedioate -> Meso-2,6-Diaminoheptanedioate in the cytosol. Diaminopimelate epimerase (EC 5.1.1.7), encoded by dapF. Rhea 15396, 15395; KEGG R02735; MetaNetX MNXR97143.
- Meso-2,6-Diaminoheptanedioate + H+ -> CO2 + L-Lysine in the cytosol. Diaminopimelate decarboxylase (EC 4.1.1.20), encoded by lysA. Rhea 15101, 15104; KEGG R00451; MetaNetX MNXR97141.

Genes: asd, dapG, lysCA, thrD, lysA, dapF, dapB, dapA, hom, thrB, thrC